Lactobacillus fermentum strain NCC2970 (Tjmoutinho/Lactobacillus): Histidine metabolism
Organism: Limosilactobacillus fermentum
15 reactions and 17 genes.
The model file names no subsystems; reactions are grouped by the subsystem or pathway that their identifiers have in BiGG, VMH, KEGG or MetaCyc, so a group may be only a fragment of its pathway.

reaction | equation | compartment | EC | gene rule | PMID
5-Amino-2-oxopentanoate:2-oxoglutarate aminotransferase | 2-Oxoglutarate + L-histidinol-phosphate <=> L-Glutamate + imidazole acetol-phosphate | cytosol | 2.6.1.9 | 1613__SBML_DOTpSBML_DOT__peg_._1698 | -
N-Formimino-L-glutamate formiminohydrolase | L-Glutamate + Formamide => H2O + N-Formimino-L-glutamate | cytosol | 3.5.3.8 | 1613__SBML_DOTpSBML_DOT__peg_._1067 | -
5-Formiminotetrahydrofolate:L-glutamate N-formiminotransferase | L-Glutamate + 5-Formiminotetrahydrofolate <=> Tetrahydrofolate + N-Formimino-L-glutamate | cytosol | 2.1.2.5 | 1613__SBML_DOTpSBML_DOT__peg_._270 | -
1-(5-phospho-D-ribosyl)-ATP:diphosphate phospho-alpha-D-ribosyl-transferase | ATP + PRPP => PPi + H+ + Phosphoribosyl-ATP | cytosol | 2.4.2.17 | 1613__SBML_DOTpSBML_DOT__peg_._1689 | -
Phosphoribosyl-ATP pyrophosphohydrolase | H2O + Phosphoribosyl-ATP => PPi + 2 H+ + Phosphoribosyl-AMP | cytosol | 3.6.1.31 | 1613__SBML_DOTpSBML_DOT__peg_._1696 and 1613__SBML_DOTpSBML_DOT__peg_._1697 | -
1-(5-phospho-D-ribosyl)-AMP 1,6-hydrolase | H2O + Phosphoribosyl-AMP <=> phosphoribosylformiminoaicar-phosphate | cytosol | 3.5.4.19 | 1613__SBML_DOTpSBML_DOT__peg_._1696 and 1613__SBML_DOTpSBML_DOT__peg_._1697 | -
N-(5'-Phospho-D-ribosylformimino)-5-amino-1- (5''-phospho-D-ribosyl)-4-imidazolecarboxamide ketol-isomerase | H+ + phosphoribosylformiminoaicar-phosphate <=> phosphoribulosylformimino-AICAR-phosphate | cytosol | 5.3.1.16 | 1613__SBML_DOTpSBML_DOT__peg_._1694 | -
Imidazole-glycerol-3-phosphate synthase | L-Glutamine + phosphoribulosylformimino-AICAR-phosphate => L-Glutamate + 2 H+ + D-erythro-imidazol-glycerol-phosphate + AICAR | cytosol | 2.4.2.-, 4.1.3.-, 4.3.2.10 | 1613__SBML_DOTpSBML_DOT__peg_._1686 or 1613__SBML_DOTpSBML_DOT__peg_._1687 or 1613__SBML_DOTpSBML_DOT__peg_._1695 | -
D-erythro-1-(Imidazol-4-yl)glycerol 3-phosphate hydro-lyase | D-erythro-imidazol-glycerol-phosphate => H2O + imidazole acetol-phosphate | cytosol | 4.2.1.19 | 1613__SBML_DOTpSBML_DOT__peg_._1692 or 1613__SBML_DOTpSBML_DOT__peg_._1948 | -
L-Histidinol-phosphate phosphohydrolase | H2O + L-histidinol-phosphate => Phosphate + L-Histidinol | cytosol | 3.1.3.15 | 1613__SBML_DOTpSBML_DOT__peg_._1688 | -
L-Histidinol:NAD+ oxidoreductase | NAD + L-Histidinol <=> NADH + H+ + L-Histidinal | cytosol | 1.1.1.23 | 1613__SBML_DOTpSBML_DOT__peg_._1691 or 1613__SBML_DOTpSBML_DOT__peg_._1691 | -
L-Histidinal:NAD+ oxidoreductase | H2O + NAD + L-Histidinal => NADH + 2 H+ + L-Histidine | cytosol | 1.1.1.23 | 1613__SBML_DOTpSBML_DOT__peg_._1691 or 1613__SBML_DOTpSBML_DOT__peg_._1691 | -
beta-Alanyl-N(pai)-methyl-L-histidine hydrolase | H2O + Anserine <=> beta-Alanine + 1-Methylhistidine | cytosol | 3.4.13.20, 3.4.13.5 | 1613__SBML_DOTpSBML_DOT__peg_._1464 | -
4-imidazolone-5-propanoate amidohydrolase | H2O + H+ + 4-Imidazolone-5-propanoate => N-Formimino-L-glutamate | cytosol | 3.5.2.7 | 1613__SBML_DOTpSBML_DOT__peg_._699 | -
N-Formyl-L-aspartate amidohydrolase | H2O + N-Formyl-L-aspartate <=> L-Aspartate + Formate | cytosol | 3.5.1.15, 3.5.1.8 | 1613__SBML_DOTpSBML_DOT__peg_._433 | -